Pathway: Biosynthesis of secondary metabolites - Corynebacterium pseudotuberculosis CS_10 (part 2 of 2)
KEGG pathway cpsu01110
Organism: Corynebacterium pseudotuberculosis CS_10 (Prokaryotes > Bacteria > Actinomycetota > Corynebacterium)
Genes are placed on KEGG's reference pathway by orthology. The organism may not use every step.

Further reactions
  trans,trans-Farnesyl diphosphate <=> di-trans,poly-cis-Undecaprenyl diphosphate. trans,trans-Farnesyl diphosphate + 8 Isopentenyl diphosphate <=> di-trans,poly-cis-Undecaprenyl diphosphate + 8 Diphosphate (R06447, EC 2.5.1.31). Catalysed by undecaprenyl diphosphate synthase: CPTB_01647.
  Acetyl-CoA <=> Malonyl-CoA. ATP + Acetyl-CoA + HCO3- <=> ADP + Orthophosphate + Malonyl-CoA (R00742, EC 6.4.1.2). Catalysed by acetyl-CoA/propionyl-CoA/long-chain acyl-CoA carboxylase, biotin carboxylase, biotin carboxyl carrier protein: CPTB_00510.
  Acetaldehyde <=> Acetate. Acetaldehyde + NADP+ + H2O <=> Acetate + NADPH + H+ (R00711, EC 1.2.1.-). Catalysed by aldehyde dehydrogenase: CPTB_01249.
  Phosphoenolpyruvate + Glycerone <=> Pyruvate + Glycerone phosphate (R01012, EC 2.7.1.121). Catalysed by phosphoenolpyruvate---glycerone phosphotransferase subunit DhaK: CPTB_02130.
  Pyruvate <=> Phosphoenolpyruvate. ATP + Pyruvate <=> ADP + Phosphoenolpyruvate (R00200, EC 2.7.1.40). Catalysed by pyruvate kinase: CPTB_01830.
  Pyruvate <=> Acetyl-CoA. Pyruvate + CoA + NAD+ <=> Acetyl-CoA + CO2 + NADH + H+ (R00209, EC 1.2.1.104). Catalysed by pyruvate dehydrogenase E1 component: CPTB_01670; dihydrolipoyl dehydrogenase: CPTB_00761; pyruvate dehydrogenase E2 component (dihydrolipoyllysine-residue acetyltransferase): CPTB_01739.
  Oxaloacetate <=> Phosphoenolpyruvate. GTP + Oxaloacetate <=> GDP + Phosphoenolpyruvate + CO2 (R00431, EC 4.1.1.32). Catalysed by phosphoenolpyruvate carboxykinase (GTP): CPTB_01191.
  Oxaloacetate <=> Phosphoenolpyruvate. ITP + Oxaloacetate <=> IDP + Phosphoenolpyruvate + CO2 (R00726, EC 4.1.1.32). Catalysed by phosphoenolpyruvate carboxykinase (GTP): CPTB_01191.
  L-Tyrosine <=> 3-(4-Hydroxyphenyl)pyruvate. L-Tyrosine + 2-Oxoglutarate <=> 3-(4-Hydroxyphenyl)pyruvate + L-Glutamate (R00734, EC 2.6.1.9). Catalysed by histidinol-phosphate aminotransferase: CPTB_00884, CPTB_01676, CPTB_01816.
  Isopentenyl diphosphate + Geranyl diphosphate <=> 2-cis,6-trans-Farnesyl diphosphate. Geranyl diphosphate + Isopentenyl diphosphate <=> 2-cis,6-trans-Farnesyl diphosphate + Diphosphate (R08528, EC 2.5.1.68). Catalysed by short-chain Z-isoprenyl diphosphate synthase: CPTB_00253.
  Dimethylallyl diphosphate <=> tRNA containing 6-isopentenyladenosine. Dimethylallyl diphosphate + tRNA adenine <=> Diphosphate + tRNA containing 6-isopentenyladenosine (R01122, EC 2.5.1.75). Catalysed by tRNA dimethylallyltransferase: CPTB_01942.
  Dimethylallyl diphosphate <=> 1-Hydroxy-2-methyl-2-butenyl 4-diphosphate. Dimethylallyl diphosphate + 2 Oxidized ferredoxin + H2O <=> 1-Hydroxy-2-methyl-2-butenyl 4-diphosphate + 2 Reduced ferredoxin + 2 H+ (R08210, EC 1.17.7.4). Catalysed by 4-hydroxy-3-methylbut-2-en-1-yl diphosphate reductase: CPTB_00236.
  2,3-Dihydroxybenzoate <=> Enterochelin. 6 ATP + 3 2,3-Dihydroxybenzoate + 3 L-Serine <=> Enterochelin + 6 AMP + 6 Diphosphate (R07644, EC 6.3.2.14). Catalysed by enterobactin synthetase component D / holo-[acyl-carrier protein] synthase: CPTB_01910.
  (S)-2-Acetolactate <=> (R)-Acetoin. (S)-2-Acetolactate <=> (R)-Acetoin + CO2 (R02948, EC 4.1.1.5). Catalysed by acetolactate decarboxylase: CPTB_00190.
  L-Valine <=> 3-Methyl-2-oxobutanoic acid. L-Valine + Pyruvate <=> 3-Methyl-2-oxobutanoic acid + L-Alanine (R01215, EC 2.6.1.66). Catalysed by alanine-synthesizing transaminase: CPTB_01211.
  2-Oxoglutarate <=> Succinyl-CoA. 2-Oxoglutarate + CoA + NAD+ <=> Succinyl-CoA + CO2 + NADH + H+ (R08549, EC 1.2.1.105). Catalysed by dihydrolipoyl dehydrogenase: CPTB_00761; multifunctional 2-oxoglutarate metabolism enzyme: CPTB_00179.
  L-Glutamate <=> L-Glutamyl 5-phosphate. ATP + L-Glutamate <=> ADP + L-Glutamyl 5-phosphate (R00239, EC 2.7.2.11). Catalysed by glutamate 5-kinase: CPTB_01579.
  L-Glutamate <=> N-Acetyl-L-glutamate. Acetyl-CoA + L-Glutamate <=> CoA + N-Acetyl-L-glutamate (R00259, EC 2.3.1.1). Catalysed by glutamate N-acetyltransferase / amino-acid N-acetyltransferase: CPTB_00016; N-acetylglutamate synthase: CPTB_01324.
  N-Acetyl-L-glutamate <=> N-Acetyl-L-glutamate 5-phosphate. ATP + N-Acetyl-L-glutamate <=> ADP + N-Acetyl-L-glutamate 5-phosphate (R02649, EC 2.7.2.8). Catalysed by acetylglutamate kinase: CPTB_00015.
  Uroporphyrinogen I <=> Coproporphyrinogen I. Uroporphyrinogen I <=> Coproporphyrinogen I + 4 CO2 (R04972, EC 4.1.1.37). Catalysed by uroporphyrinogen decarboxylase: CPTB_00723.
  Coproporphyrinogen III <=> Coproporphyrin III. Coproporphyrinogen III + 3 Oxygen <=> Coproporphyrin III + 3 Hydrogen peroxide (R04178, EC 1.3.3.15). Catalysed by protoporphyrinogen/coproporphyrinogen III oxidase: CPTB_00722.
  Protoporphyrin <=> Magnesium protoporphyrin. ATP + Protoporphyrin + Magnesium cation + H2O <=> ADP + Orthophosphate + Magnesium protoporphyrin + 2 H+ (R03877, EC 6.6.1.1). Catalysed by magnesium chelatase subunit I: CPTB_01891.
  Heme <=> Heme O. Heme + H2O + trans,trans-Farnesyl diphosphate <=> Heme O + Diphosphate (R07411, EC 2.5.1.141). Catalysed by heme o synthase: CPTB_02093.
  Heme O <=> Heme A. Heme O + H2O + 2 Acceptor <=> Heme A + 2 Reduced acceptor (R07412, EC 1.17.99.9). Catalysed by heme a synthase: CPTB_02094.
  Heme <=> Biliverdin. Heme + 6 Reduced ferredoxin + 3 Oxygen + 6 H+ <=> Biliverdin + Fe2+ + CO + 6 Oxidized ferredoxin + 3 H2O (R11579, EC 1.14.15.20). Catalysed by heme oxygenase (biliverdin-producing, ferredoxin): CPTB_01688.
  3-Phospho-D-glycerate <=> 3-Phospho-D-glyceroyl phosphate. ATP + 3-Phospho-D-glycerate <=> ADP + 3-Phospho-D-glyceroyl phosphate (R01512, EC 2.7.2.3). Catalysed by phosphoglycerate kinase: CPTB_02084.
  3-Phospho-D-glycerate <=> 3-Phosphonooxypyruvate. 3-Phospho-D-glycerate + NAD+ <=> 3-Phosphonooxypyruvate + NADH + H+ (R01513, EC 1.1.1.95). Catalysed by D-3-phosphoglycerate dehydrogenase / 2-oxoglutarate reductase: CPTB_00074.
  L-Serine <=> Pyruvate. L-Serine <=> Pyruvate + Ammonia (R00220, EC 4.3.1.17, 4.3.1.19). Catalysed by L-serine dehydratase: CPTB_00632, CPTB_02032; threonine dehydratase: CPTB_01802.
  L-Serine <=> O-Phospho-L-serine. O-Phospho-L-serine + H2O <=> L-Serine + Orthophosphate (R00582, EC 3.1.3.3). Catalysed by phosphoserine phosphatase: CPTB_01491.
  O-Phospho-L-serine <=> 3-Phosphonooxypyruvate. O-Phospho-L-serine + 2-Oxoglutarate <=> 3-Phosphonooxypyruvate + L-Glutamate (R04173, EC 2.6.1.52). Catalysed by phosphoserine aminotransferase: CPTB_00379.
  L-Serine <=> L-Cysteine. L-Serine + Hydrogen sulfide <=> L-Cysteine + H2O (R00891, EC 4.2.1.22). Catalysed by cystathionine beta-synthase: CPTB_00362.
  L-Serine <=> L-Cystathionine. L-Serine + L-Homocysteine <=> L-Cystathionine + H2O (R01290, EC 4.2.1.22). Catalysed by cystathionine beta-synthase: CPTB_00362.
  L-Homocysteine <=> L-Methionine. 5-Methyltetrahydrofolate + L-Homocysteine <=> Tetrahydrofolate + L-Methionine (R00946, EC 2.1.1.13). Catalysed by 5-methyltetrahydrofolate--homocysteine methyltransferase: CPTB_02143.
  2-(2'-Methylthio)ethylmalic acid <=> 3-(2'-Methylthio)ethylmalic acid (R08620, EC 4.2.1.170). Catalysed by 3-isopropylmalate/(R)-2-methylmalate dehydratase large subunit: CPTB_00058.
  2-Oxo-5-methylthiopentanoic acid <=> Homomethionine. 2-Oxo-5-methylthiopentanoic acid + L-Amino acid <=> Homomethionine + 2-Oxo acid (R08622, EC 2.6.1.-). Catalysed by branched-chain amino acid aminotransferase: CPTB_01742.
  D-Glycerate <=> 2-Phospho-D-glycerate. D-Glycerate + ATP <=> 2-Phospho-D-glycerate + ADP (R08572, EC 2.7.1.165). Catalysed by glycerate 2-kinase: CPTB_01837.
  2-Phospho-D-glycerate <=> Phosphoenolpyruvate. 2-Phospho-D-glycerate <=> Phosphoenolpyruvate + H2O (R00658, EC 4.2.1.11). Catalysed by enolase 1/2/3: CPTB_00266.
  2-Phospho-D-glycerate <=> 3-Phospho-D-glycerate (R01518, EC 5.4.2.11). Catalysed by 2,3-bisphosphoglycerate-dependent phosphoglycerate mutase: CPTB_00743.
  Ammonia <=> L-Glutamine. L-Glutamine + H2O <=> L-Glutamate + Ammonia (R00256, EC 3.5.1.2, 6.3.5.5). Catalysed by carbamoyl-phosphate synthase large subunit: CPTB_02061; carbamoyl-phosphate synthase small subunit: CPTB_02060; phosphoribosylformylglycinamidine synthase subunit PurQ / glutaminase: CPTB_01419.
  L-Proline <=> (S)-1-Pyrroline-5-carboxylate. L-Proline + NAD+ <=> (S)-1-Pyrroline-5-carboxylate + NADH + H+ (R01248, EC 1.5.1.2). Catalysed by pyrroline-5-carboxylate reductase: CPTB_00737.
  L-Proline <=> (S)-1-Pyrroline-5-carboxylate. L-Proline + NADP+ <=> (S)-1-Pyrroline-5-carboxylate + NADPH + H+ (R01251, EC 1.5.1.2). Catalysed by pyrroline-5-carboxylate reductase: CPTB_00737.
  ATP + Glycerol <=> ADP + sn-Glycerol 3-phosphate (R00847, EC 2.7.1.30). Catalysed by glycerol kinase: CPTB_00912.
  Links sn-Glycerol 3-phosphate and Glycerol. sn-Glycerol 3-phosphate + H2O <=> Glycerol + Orthophosphate (R00841, EC 3.1.3.21). Catalysed by glycerol-1-phosphatase: CPTB_00005.
  Phosphatidate <=> CDP-diacylglycerol. CTP + Phosphatidate <=> Diphosphate + CDP-diacylglycerol (R01799, EC 2.7.7.41). Catalysed by phosphatidate cytidylyltransferase: CPTB_01875.
  Phosphatidate <=> 1-Acyl-sn-glycerol 3-phosphate. Phosphatidate + CoA <=> 1-Acyl-sn-glycerol 3-phosphate + Acyl-CoA (R02241, EC 2.3.1.51). Catalysed by 1-acyl-sn-glycerol-3-phosphate acyltransferase: CPTB_01760.
  Links Triacylglycerol and 1,2-Diacyl-sn-glycerol. Triacylglycerol + CoA <=> 1,2-Diacyl-sn-glycerol + Acyl-CoA (R02251, EC 2.3.1.20). Catalysed by diacylglycerol O-acyltransferase / trehalose O-mycolyltransferase / mycolyltransferase Ag85: CPTB_01176.
  ADP <=> ATP. ATP + NDP <=> ADP + Nucleoside triphosphate (R00331, EC 2.7.4.6). Catalysed by nucleoside-diphosphate kinase: CPTB_01572.
  L-Glutamate 5-semialdehyde <=> L-Glutamyl 5-phosphate. L-Glutamate 5-semialdehyde + Orthophosphate + NADP+ <=> L-Glutamyl 5-phosphate + NADPH + H+ (R03313, EC 1.2.1.41). Catalysed by glutamate-5-semialdehyde dehydrogenase: CPTB_01583.
  N-Acetyl-L-glutamate 5-semialdehyde <=> N-Acetyl-L-glutamate 5-phosphate. N-Acetyl-L-glutamate 5-semialdehyde + Orthophosphate + NADP+ <=> N-Acetyl-L-glutamate 5-phosphate + NADPH + H+ (R03443, EC 1.2.1.38). Catalysed by N-acetyl-gamma-glutamyl-phosphate reductase: CPTB_00017.
  sn-Glycerol 3-phosphate <=> Glycerone phosphate. sn-Glycerol 3-phosphate + NAD+ <=> Glycerone phosphate + NADH + H+ (R00842, EC 1.1.1.94). Catalysed by glycerol-3-phosphate dehydrogenase (NAD(P)+): CPTB_00054.
  sn-Glycerol 3-phosphate <=> Glycerone phosphate. sn-Glycerol 3-phosphate + NADP+ <=> Glycerone phosphate + NADPH + H+ (R00844, EC 1.1.1.94). Catalysed by glycerol-3-phosphate dehydrogenase (NAD(P)+): CPTB_00054.
  sn-Glycerol 3-phosphate <=> Glycerone phosphate. sn-Glycerol 3-phosphate + FAD <=> Glycerone phosphate + FADH2 (R00848, EC 1.1.5.3). Catalysed by glycerol-3-phosphate dehydrogenase: CPTB_01279.
  D-Ribulose 5-phosphate <=> D-Xylulose 5-phosphate (R01529, EC 5.1.3.1). Catalysed by ribulose-phosphate 3-epimerase: CPTB_02073.
  2-Polyprenyl-6-methoxy-1,4-benzoquinone <=> 2-Polyprenyl-3-methyl-6-methoxy-1,4-benzoquinone. 2-Polyprenyl-6-methoxy-1,4-benzoquinone + S-Adenosyl-L-methionine <=> 2-Polyprenyl-3-methyl-6-methoxy-1,4-benzoquinone + S-Adenosyl-L-homocysteine (R08774). Catalysed by demethylmenaquinone methyltransferase / 2-methoxy-6-polyprenyl-1,4-benzoquinol methylase: CPTB_00700.
  D-Fructose 6-phosphate <=> D-Fructose 1,6-bisphosphate. ATP + D-Fructose 6-phosphate <=> ADP + D-Fructose 1,6-bisphosphate (R00756, EC 2.7.1.11). Catalysed by ATP-dependent phosphofructokinase / diphosphate-dependent phosphofructokinase: CPTB_00094.
  D-Fructose 1,6-bisphosphate <=> Glycerone phosphate + D-Glyceraldehyde 3-phosphate (R01068, EC 4.1.2.13). Catalysed by fructose-bisphosphate aldolase, class II: CPTB_01285.
  D-Glyceraldehyde 3-phosphate <=> Glycerone phosphate (R01015, EC 5.3.1.1). Catalysed by triosephosphate isomerase (TIM): CPTB_02085.
  D-Glyceraldehyde 3-phosphate <=> 3-Phospho-D-glyceroyl phosphate. D-Glyceraldehyde 3-phosphate + Orthophosphate + NAD+ <=> 3-Phospho-D-glyceroyl phosphate + NADH + H+ (R01061, EC 1.2.1.12). Catalysed by glyceraldehyde 3-phosphate dehydrogenase (phosphorylating): CPTB_00287, CPTB_02083.
  D-Glyceraldehyde 3-phosphate + D-Fructose 6-phosphate <=> D-Erythrose 4-phosphate + D-Xylulose 5-phosphate. D-Fructose 6-phosphate + D-Glyceraldehyde 3-phosphate <=> D-Erythrose 4-phosphate + D-Xylulose 5-phosphate (R01067, EC 2.2.1.1). Catalysed by transketolase: CPTB_02092.
  D-Glyceraldehyde 3-phosphate + Sedoheptulose 7-phosphate <=> D-Xylulose 5-phosphate + D-Ribose 5-phosphate. Sedoheptulose 7-phosphate + D-Glyceraldehyde 3-phosphate <=> D-Ribose 5-phosphate + D-Xylulose 5-phosphate (R01641, EC 2.2.1.1). Catalysed by transketolase: CPTB_02092.
  D-Ribose 5-phosphate <=> 5-Phospho-alpha-D-ribose 1-diphosphate. ATP + D-Ribose 5-phosphate <=> AMP + 5-Phospho-alpha-D-ribose 1-diphosphate (R01049, EC 2.7.6.1). Catalysed by ribose-phosphate pyrophosphokinase: CPTB_00275.
  D-Ribose 5-phosphate <=> D-Ribulose 5-phosphate (R01056, EC 5.3.1.6). Catalysed by ribose 5-phosphate isomerase B: CPTB_01555.
  D-Glyceraldehyde 3-phosphate + Sedoheptulose 7-phosphate <=> D-Erythrose 4-phosphate + D-Fructose 6-phosphate. Sedoheptulose 7-phosphate + D-Glyceraldehyde 3-phosphate <=> D-Erythrose 4-phosphate + D-Fructose 6-phosphate (R08575, EC 2.2.1.2). Catalysed by transaldolase: CPTB_02091.
  D-Fructose 6-phosphate <=> D-Fructose 1,6-bisphosphate. D-Fructose 1,6-bisphosphate + H2O <=> D-Fructose 6-phosphate + Orthophosphate (R00762, EC 3.1.3.11). Catalysed by fructose-1,6-bisphosphatase II: CPTB_00240.
  D-Fructose 6-phosphate <=> D-Fructose 1,6-bisphosphate. Diphosphate + D-Fructose 6-phosphate <=> Orthophosphate + D-Fructose 1,6-bisphosphate (R00764, EC 2.7.1.90). Catalysed by ATP-dependent phosphofructokinase / diphosphate-dependent phosphofructokinase: CPTB_00094.
  2-Oxoadipate <=> Glutaryl-CoA. 2-Oxoadipate + CoA + NAD+ <=> Glutaryl-CoA + CO2 + NADH + H+ (R01933, EC 1.2.1.-). Catalysed by dihydrolipoyl dehydrogenase: CPTB_00761.
  Indole <=> L-Tryptophan. L-Serine + Indole <=> L-Tryptophan + H2O (R00674, EC 4.2.1.20). Catalysed by tryptophan synthase alpha chain: CPTB_01032; tryptophan synthase beta chain: CPTB_01033.
  Propanoyl-CoA <=> (S)-Methylmalonyl-CoA. ATP + Propanoyl-CoA + HCO3- <=> ADP + Orthophosphate + (S)-Methylmalonyl-CoA (R01859, EC 6.4.1.3). Catalysed by acetyl-CoA/propionyl-CoA/long-chain acyl-CoA carboxylase, biotin carboxylase, biotin carboxyl carrier protein: CPTB_00510; propionyl-CoA/long-chain acyl-CoA carboxylase carboxyl transferase subunit: CPTB_00497, CPTB_00498; acyl-CoA carboxylase epsilon subunit: CPTB_00500.
  Prephenate <=> 3-(4-Hydroxyphenyl)pyruvate. Prephenate + NAD+ <=> 3-(4-Hydroxyphenyl)pyruvate + CO2 + NADH + H+ (R01728, EC 1.3.1.12). Catalysed by prephenate dehydrogenase: CPTB_00873.
  Isocitrate <=> Oxalosuccinate. Isocitrate + NADP+ <=> Oxalosuccinate + NADPH + H+ (R01899, EC 1.1.1.42). Catalysed by isocitrate dehydrogenase: CPTB_00531.
  Oxalosuccinate <=> 2-Oxoglutarate. Oxalosuccinate <=> 2-Oxoglutarate + CO2 (R00268, EC 1.1.1.42). Catalysed by isocitrate dehydrogenase: CPTB_00531.
  (S)-Malate <=> Oxaloacetate. (S)-Malate + Quinone <=> Oxaloacetate + Hydroquinone (R00361, EC 1.1.5.4). Catalysed by malate dehydrogenase (quinone): CPTB_01890.
  (S)-Malate <=> Fumarate. (S)-Malate <=> Fumarate + H2O (R01082, EC 4.2.1.2). Catalysed by fumarate hydratase, class II: CPTB_00241.
  D-Glucose 1-phosphate <=> alpha-D-Glucose 6-phosphate (R00959, EC 5.4.2.2). Catalysed by phosphoglucomutase: CPTB_01461.
  alpha-D-Glucose 6-phosphate <=> beta-D-Glucose 6-phosphate (R02739, EC 5.1.3.15, 5.3.1.9). Catalysed by glucose-6-phosphate 1-epimerase: CPTB_01048; glucose-6-phosphate isomerase: CPTB_00342.
  beta-D-Glucose 6-phosphate <=> D-Glucono-1,5-lactone 6-phosphate. beta-D-Glucose 6-phosphate + NADP+ <=> D-Glucono-1,5-lactone 6-phosphate + NADPH + H+ (R02736, EC 1.1.1.363, 1.1.1.49). Catalysed by glucose-6-phosphate 1-dehydrogenase: CPTB_02090.
  D-Glucono-1,5-lactone 6-phosphate <=> 6-Phospho-D-gluconate. D-Glucono-1,5-lactone 6-phosphate + H2O <=> 6-Phospho-D-gluconate (R02035, EC 3.1.1.31). Catalysed by 6-phosphogluconolactonase: CPTB_02088.
  6-Phospho-D-gluconate <=> D-Ribulose 5-phosphate. 6-Phospho-D-gluconate + NADP+ <=> D-Ribulose 5-phosphate + CO2 + NADPH + H+ (R01528, EC 1.1.1.44). Catalysed by 6-phosphogluconate dehydrogenase: CPTB_02188.
  6-Phospho-D-gluconate <=> D-Ribulose 5-phosphate. 6-Phospho-D-gluconate + NAD+ <=> D-Ribulose 5-phosphate + CO2 + NADH + H+ (R10221, EC 1.1.1.343). Catalysed by 6-phosphogluconate dehydrogenase: CPTB_02188.
  beta-D-Glucose 6-phosphate <=> D-Glucono-1,5-lactone 6-phosphate. beta-D-Glucose 6-phosphate + NAD+ <=> D-Glucono-1,5-lactone 6-phosphate + NADH + H+ (R10907, EC 1.1.1.363). Catalysed by glucose-6-phosphate 1-dehydrogenase: CPTB_02090.
  alpha-D-Glucose 6-phosphate <=> beta-D-Fructose 6-phosphate (R02740, EC 5.3.1.9). Catalysed by glucose-6-phosphate isomerase: CPTB_00342.
  alpha-D-Glucose 6-phosphate <=> D-Fructose 6-phosphate (R13199, EC 5.3.1.9). Catalysed by glucose-6-phosphate isomerase: CPTB_00342.
  D-Glucose 1-phosphate <=> D-Glucose 6-phosphate (R08639, EC 5.4.2.2). Catalysed by phosphoglucomutase: CPTB_01461.
  D-Glucose 6-phosphate <=> D-Glucose. ATP + D-Glucose <=> ADP + D-Glucose 6-phosphate (R00299, EC 2.7.1.2). Catalysed by glucokinase: CPTB_01058, CPTB_01759.
  D-Gluconic acid <=> 6-Phospho-D-gluconate. ATP + D-Gluconic acid <=> ADP + 6-Phospho-D-gluconate (R01737, EC 2.7.1.12). Catalysed by gluconokinase: CPTB_00866.
  D-Glucose 6-phosphate <=> D-Fructose 6-phosphate (R00771, EC 5.3.1.9). Catalysed by glucose-6-phosphate isomerase: CPTB_00342.
  D-Glucose 6-phosphate <=> 1D-myo-Inositol 3-phosphate (R07324, EC 5.5.1.4). Catalysed by myo-inositol-1-phosphate synthase: CPTB_00941.
  1D-myo-Inositol 3-phosphate <=> myo-Inositol. 1D-myo-Inositol 3-phosphate + H2O <=> myo-Inositol + Orthophosphate (R01187, EC 3.1.3.25). Catalysed by myo-inositol-1(or 4)-monophosphatase: CPTB_01823, CPTB_01981.
  Starch <=> D-Glucose 1-phosphate. Starch + Orthophosphate <=> Amylose + D-Glucose 1-phosphate (R02111, EC 2.4.1.1). Catalysed by glycogen phosphorylase: CPTB_01833; 4-alpha-glucanotransferase: CPTB_01632; pullulanase: CPTB_00276.
  L-Homoserine <=> O-Succinyl-L-homoserine. Succinyl-CoA + L-Homoserine <=> CoA + O-Succinyl-L-homoserine (R01777, EC 2.3.1.46). Catalysed by homoserine O-acetyltransferase/O-succinyltransferase: CPTB_00541.
  Succinate <=> Fumarate. Quinone + Succinate <=> Hydroquinone + Fumarate (R02164, EC 1.3.5.1). Catalysed by succinate dehydrogenase flavoprotein subunit: CPTB_00758; succinate dehydrogenase iron-sulfur subunit: CPTB_00757; succinate dehydrogenase cytochrome b subunit: CPTB_00759.
  Succinate <=> Succinyl-CoA. Succinyl-CoA + Acetate <=> Acetyl-CoA + Succinate (R10343, EC 2.8.3.18). Catalysed by succinyl-CoA:acetate CoA-transferase: CPTB_01443.
  L-Threonine <=> 2-Oxobutanoate. L-Threonine <=> 2-Oxobutanoate + Ammonia (R00996, EC 4.3.1.19). Catalysed by threonine dehydratase: CPTB_01802.
  Fe-coproporphyrin III <=> Coproporphyrin III. Fe-coproporphyrin III + 2 H+ <=> Coproporphyrin III + Fe2+ (R11329, EC 4.99.1.9). Catalysed by protoporphyrin/coproporphyrin ferrochelatase: CPTB_02116.
  Aminofructose 6-phosphate <=> Iminoerythrose 4-phosphate. Aminofructose 6-phosphate + D-Ribose 5-phosphate <=> Iminoerythrose 4-phosphate + Sedoheptulose 7-phosphate (R06590, EC 2.2.1.1). Catalysed by transketolase: CPTB_02092.
  AMP <=> ADP. ATP + AMP <=> 2 ADP (R00127, EC 2.7.4.3). Catalysed by adenylate kinase: CPTB_00612.
  IMP <=> 1-(5'-Phosphoribosyl)-5-formamido-4-imidazolecarboxamide. IMP + H2O <=> 1-(5'-Phosphoribosyl)-5-formamido-4-imidazolecarboxamide (R01127, EC 3.5.4.10). Catalysed by phosphoribosylaminoimidazolecarboxamide formyltransferase / IMP cyclohydrolase: CPTB_00335.
  IMP <=> Xanthosine 5'-phosphate. IMP + NAD+ + H2O <=> Xanthosine 5'-phosphate + NADH + H+ (R01130, EC 1.1.1.205). Catalysed by IMP dehydrogenase: CPTB_00568, CPTB_00569.
  Xanthosine 5'-phosphate <=> Xanthine. Xanthosine 5'-phosphate + Diphosphate <=> Xanthine + 5-Phospho-alpha-D-ribose 1-diphosphate (R02142, EC 2.4.2.8). Catalysed by hypoxanthine phosphoribosyltransferase: CPTB_01354.
  Xanthosine 5'-phosphate <=> Xanthosine. Xanthosine 5'-phosphate + H2O <=> Xanthosine + Orthophosphate (R02719, EC 3.1.3.5). Catalysed by 5'-nucleotidase: CPTB_01667.
  Xanthosine <=> Xanthine. Xanthosine + Orthophosphate <=> Xanthine + alpha-D-Ribose 1-phosphate (R02297, EC 2.4.2.1). Catalysed by purine-nucleoside phosphorylase: CPTB_00842.
  L-Asparagine <=> L-Aspartate. L-Asparagine + H2O <=> L-Aspartate + Ammonia (R00485, EC 3.5.1.1). Catalysed by L-asparaginase: CPTB_00630.
  L-Asparagine <=> L-Aspartate. ATP + L-Aspartate + L-Glutamine + H2O <=> AMP + Diphosphate + L-Asparagine + L-Glutamate (R00578, EC 6.3.5.4). Catalysed by asparagine synthase (glutamine-hydrolysing): CPTB_01748.
  (S)-Lactate <=> Pyruvate. (S)-Lactate + NAD+ <=> Pyruvate + NADH + H+ (R00703, EC 1.1.1.27). Catalysed by L-lactate dehydrogenase: CPTB_00699, CPTB_01136.
  Ethanol <=> Acetaldehyde. Ethanol + NAD+ <=> Acetaldehyde + NADH + H+ (R00754, EC 1.1.1.1). Catalysed by alcohol dehydrogenase, propanol-preferring: CPTB_01251.
  5-Phosphoribosylamine <=> 5-Phospho-alpha-D-ribose 1-diphosphate. 5-Phosphoribosylamine + Diphosphate + L-Glutamate <=> L-Glutamine + 5-Phospho-alpha-D-ribose 1-diphosphate + H2O (R01072, EC 2.4.2.14). Catalysed by amidophosphoribosyltransferase: CPTB_01425.
  L-Leucine <=> 4-Methyl-2-oxopentanoate. L-Leucine + 2-Oxoglutarate <=> 4-Methyl-2-oxopentanoate + L-Glutamate (R01090, EC 2.6.1.42). Catalysed by branched-chain amino acid aminotransferase: CPTB_01742.
  alpha-D-Glucose <=> beta-D-Glucose (R01602, EC 5.1.3.3). Catalysed by aldose 1-epimerase: CPTB_00171.
  beta-D-Glucose <=> beta-D-Glucose 6-phosphate. ATP + beta-D-Glucose <=> ADP + beta-D-Glucose 6-phosphate (R01600, EC 2.7.1.2). Catalysed by glucokinase: CPTB_01058, CPTB_01759.
  beta-D-Glucose <=> beta-D-Glucose 6-phosphate. Polyphosphate + beta-D-Glucose <=> Polyphosphate + beta-D-Glucose 6-phosphate (R02187, EC 2.7.1.63). Catalysed by polyphosphate glucokinase: CPTB_01979.
  Apo-[acyl-carrier protein] <=> Acyl-carrier protein. CoA + Apo-[acyl-carrier protein] <=> Adenosine 3',5'-bisphosphate + Acyl-carrier protein (R01625, EC 2.7.8.7). Catalysed by holo-[acyl-carrier protein] synthase: CPTB_01512; enterobactin synthetase component D / holo-[acyl-carrier protein] synthase: CPTB_01910.
  alpha-D-Glucose <=> alpha-D-Glucose 6-phosphate. ATP + alpha-D-Glucose <=> ADP + alpha-D-Glucose 6-phosphate (R01786, EC 2.7.1.2). Catalysed by glucokinase: CPTB_01058, CPTB_01759.
  alpha-D-Glucose <=> alpha-D-Glucose 6-phosphate. Polyphosphate + alpha-D-Glucose <=> Polyphosphate + alpha-D-Glucose 6-phosphate (R02189, EC 2.7.1.63). Catalysed by polyphosphate glucokinase: CPTB_01979.
  N-Acetylornithine <=> N-Acetyl-L-glutamate 5-semialdehyde. N-Acetylornithine + 2-Oxoglutarate <=> N-Acetyl-L-glutamate 5-semialdehyde + L-Glutamate (R02283, EC 2.6.1.11). Catalysed by acetylornithine/N-succinyldiaminopimelate aminotransferase: CPTB_00014.
  5-Phosphoribosylamine <=> 5'-Phosphoribosylglycinamide. ATP + 5-Phosphoribosylamine + Glycine <=> ADP + Orthophosphate + 5'-Phosphoribosylglycinamide (R04144, EC 6.3.4.13). Catalysed by phosphoribosylamine---glycine ligase: CPTB_01410.
  5'-Phosphoribosylglycinamide <=> 5'-Phosphoribosyl-N-formylglycinamide. 10-Formyltetrahydrofolate + 5'-Phosphoribosylglycinamide <=> Tetrahydrofolate + 5'-Phosphoribosyl-N-formylglycinamide (R04325, EC 2.1.2.2). Catalysed by phosphoribosylglycinamide formyltransferase 1: CPTB_00336.
  5'-Phosphoribosyl-N-formylglycinamide <=> 2-(Formamido)-N1-(5'-phosphoribosyl)acetamidine. ATP + 5'-Phosphoribosyl-N-formylglycinamide + L-Glutamine + H2O <=> ADP + Orthophosphate + 2-(Formamido)-N1-(5'-phosphoribosyl)acetamidine + L-Glutamate (R04463, EC 6.3.5.3). Catalysed by phosphoribosylformylglycinamidine synthase subunit PurS: CPTB_01418; phosphoribosylformylglycinamidine synthase subunit PurQ / glutaminase: CPTB_01419; phosphoribosylformylglycinamidine synthase subunit PurL: CPTB_01420.
  2-(Formamido)-N1-(5'-phosphoribosyl)acetamidine <=> Aminoimidazole ribotide. ATP + 2-(Formamido)-N1-(5'-phosphoribosyl)acetamidine <=> ADP + Orthophosphate + Aminoimidazole ribotide (R04208, EC 6.3.3.1). Catalysed by phosphoribosylformylglycinamidine cyclo-ligase: CPTB_01426.
  Aminoimidazole ribotide <=> 5-Carboxyamino-1-(5-phospho-D-ribosyl)imidazole. ATP + Aminoimidazole ribotide + HCO3- <=> ADP + Orthophosphate + 5-Carboxyamino-1-(5-phospho-D-ribosyl)imidazole (R07404, EC 6.3.4.18). Catalysed by 5-(carboxyamino)imidazole ribonucleotide synthase: CPTB_00493.
  5-Carboxyamino-1-(5-phospho-D-ribosyl)imidazole <=> 1-(5-Phospho-D-ribosyl)-5-amino-4-imidazolecarboxylate (R07405, EC 5.4.99.18). Catalysed by 5-(carboxyamino)imidazole ribonucleotide mutase: CPTB_00492.
  1-(5-Phospho-D-ribosyl)-5-amino-4-imidazolecarboxylate <=> 1-(5'-Phosphoribosyl)-5-amino-4-(N-succinocarboxamide)-imidazole. ATP + 1-(5-Phospho-D-ribosyl)-5-amino-4-imidazolecarboxylate + L-Aspartate <=> ADP + Orthophosphate + 1-(5'-Phosphoribosyl)-5-amino-4-(N-succinocarboxamide)-imidazole (R04591, EC 6.3.2.6). Catalysed by phosphoribosylaminoimidazole-succinocarboxamide synthase: CPTB_01414.
  1-(5'-Phosphoribosyl)-5-amino-4-(N-succinocarboxamide)-imidazole <=> 1-(5'-Phosphoribosyl)-5-amino-4-imidazolecarboxamide. 1-(5'-Phosphoribosyl)-5-amino-4-(N-succinocarboxamide)-imidazole <=> Fumarate + 1-(5'-Phosphoribosyl)-5-amino-4-imidazolecarboxamide (R04559, EC 4.3.2.2). Catalysed by adenylosuccinate lyase: CPTB_01413.
  1-(5'-Phosphoribosyl)-5-amino-4-imidazolecarboxamide <=> 1-(5'-Phosphoribosyl)-5-formamido-4-imidazolecarboxamide. 10-Formyltetrahydrofolate + 1-(5'-Phosphoribosyl)-5-amino-4-imidazolecarboxamide <=> Tetrahydrofolate + 1-(5'-Phosphoribosyl)-5-formamido-4-imidazolecarboxamide (R04560, EC 2.1.2.3). Catalysed by phosphoribosylaminoimidazolecarboxamide formyltransferase / IMP cyclohydrolase: CPTB_00335.
  5'-Phosphoribosylglycinamide <=> 5'-Phosphoribosyl-N-formylglycinamide. Formate + ATP + 5'-Phosphoribosylglycinamide <=> ADP + Orthophosphate + 5'-Phosphoribosyl-N-formylglycinamide (R06974, EC 6.3.1.21). Catalysed by phosphoribosylglycinamide formyltransferase 2: CPTB_01311.
  2-Octaprenyl-6-methoxy-1,4-benzoquinone <=> 2-Octaprenyl-3-methyl-6-methoxy-1,4-benzoquinone. 2-Octaprenyl-6-methoxy-1,4-benzoquinone + S-Adenosyl-L-methionine <=> 2-Octaprenyl-3-methyl-6-methoxy-1,4-benzoquinone + S-Adenosyl-L-homocysteine (R04990). Catalysed by demethylmenaquinone methyltransferase / 2-methoxy-6-polyprenyl-1,4-benzoquinol methylase: CPTB_00700.
  Very-long-chain acyl-CoA <=> Very-long-chain alpha-carboxyacyl-CoA. ATP + Very-long-chain acyl-CoA + HCO3- <=> ADP + Orthophosphate + Very-long-chain alpha-carboxyacyl-CoA (R13256, EC 6.4.1.-). Catalysed by acetyl-CoA/propionyl-CoA/long-chain acyl-CoA carboxylase, biotin carboxylase, biotin carboxyl carrier protein: CPTB_00510; long-chain acyl-CoA carboxylase carboxyl transferase subunit: CPTB_01183; propionyl-CoA/long-chain acyl-CoA carboxylase carboxyl transferase subunit: CPTB_00497, CPTB_00498; acyl-CoA carboxylase epsilon subunit: CPTB_00500.
  Meromycolic acid <=> Meromycoloyl-[acp Pks13]. ATP + Meromycolic acid + Acyl-carrier protein <=> AMP + Diphosphate + Meromycoloyl-[acp Pks13] (R13274, EC 6.2.1.-). Catalysed by fatty acyl-AMP ligase FadD32: CPTB_01181.
  Trehalose mycolic-beta-ketoester <=> Trehalose monomycolate. Trehalose monomycolate + NADP+ <=> Trehalose mycolic-beta-ketoester + NADPH + H+ (R13276). Catalysed by mycolic acid reductase: CPTB_01522.
  Trehalose monomycolate <=> Trehalose dimycolate + alpha,alpha-Trehalose. 2 Trehalose monomycolate <=> alpha,alpha-Trehalose + Trehalose dimycolate (R13277, EC 2.3.1.122). Catalysed by diacylglycerol O-acyltransferase / trehalose O-mycolyltransferase / mycolyltransferase Ag85: CPTB_01176.
  Links Sinigrin and Sinigrin-6-phosphate. Sinigrin + Protein N(pi)-phospho-L-histidine <=> Sinigrin-6-phosphate + Protein histidine (R13791, EC 2.7.1.-). Catalysed by beta-glucoside PTS system EIICBA component: CPTB_00033.
  UDP-glucose <=> D-Glucose 1-phosphate. UTP + D-Glucose 1-phosphate <=> Diphosphate + UDP-glucose (R00289, EC 2.7.7.9). Catalysed by UTP--glucose-1-phosphate uridylyltransferase: CPTB_00313.
  Sucrose <=> D-Fructose. Sucrose + H2O <=> D-Fructose + D-Glucose (R00801, EC 3.2.1.26). Catalysed by beta-fructofuranosidase: CPTB_00191.
  UDP-glucose <=> alpha,alpha'-Trehalose 6-phosphate. UDP-glucose + alpha-D-Glucose 6-phosphate <=> UDP + alpha,alpha'-Trehalose 6-phosphate (R02737, EC 2.4.1.15). Catalysed by trehalose 6-phosphate synthase: CPTB_01395.
  alpha,alpha'-Trehalose 6-phosphate <=> alpha,alpha-Trehalose. alpha,alpha'-Trehalose 6-phosphate + H2O <=> alpha,alpha-Trehalose + Orthophosphate (R02778, EC 3.1.3.12). Catalysed by trehalose 6-phosphate phosphatase: CPTB_01393.
  Prephytoene diphosphate <=> all-trans-Phytoene + Diphosphate (R07270, EC 2.5.1.32). Catalysed by 15-cis-phytoene synthase: CPTB_01041.
  Enzyme N6-(dihydrolipoyl)lysine + NAD+ <=> Enzyme N6-(lipoyl)lysine + NADH + H+ (R07618, EC 1.8.1.4). Catalysed by dihydrolipoyl dehydrogenase: CPTB_00761.

Other genes on the map
  CPTB_01182: Malonyl CoA-acyl carrier protein transacylase [K12437]

Modules complete in this genome
  Valine/isoleucine biosynthesis, pyruvate => valine / 2-oxobutanoate => isoleucine (M00019)
  Cysteine biosynthesis, serine => cysteine (M00021)
  Shikimate pathway, phosphoenolpyruvate + erythrose-4P => chorismate (M00022)
  Tryptophan biosynthesis, chorismate => tryptophan (M00023)
  C10-C20 isoprenoid biosynthesis, bacteria (M00364)
  C10-C20 isoprenoid biosynthesis, archaea (M00365)
  Histidine biosynthesis, PRPP => histidine (M00026)
  Threonine biosynthesis, aspartate => homoserine => threonine (M00018)
  C5 isoprenoid biosynthesis, non-mevalonate pathway (M00096)
  Leucine biosynthesis, 2-oxoisovalerate => 2-oxoisocaproate (M00432)
  dTDP-L-Rha biosynthesis, Glc-1P => dTDP-L-Rha (M00793)

Related pathways
  Glycolysis / Gluconeogenesis; Citrate cycle (TCA cycle); Pentose phosphate pathway; Ascorbate and aldarate metabolism; Mycolic acid biosynthesis; Ubiquinone and other terpenoid-quinone biosynthesis; Arginine biosynthesis; Purine metabolism; Alanine, aspartate and glutamate metabolism; Glycine, serine and threonine metabolism; Monobactam biosynthesis; Cysteine and methionine metabolism; Valine, leucine and isoleucine degradation; Valine, leucine and isoleucine biosynthesis; Lysine biosynthesis; Carbapenem biosynthesis; Histidine metabolism; Tryptophan metabolism; Phenylalanine, tyrosine and tryptophan biosynthesis; Novobiocin biosynthesis; Cyanoamino acid metabolism; Starch and sucrose metabolism; Streptomycin biosynthesis; Polyketide sugar unit biosynthesis; Acarbose and validamycin biosynthesis; Glycerophospholipid metabolism; Glyoxylate and dicarboxylate metabolism; Butanoate metabolism; Riboflavin metabolism; Pantothenate and CoA biosynthesis; Porphyrin metabolism; Terpenoid backbone biosynthesis; Carotenoid biosynthesis; Biosynthesis of siderophore group nonribosomal peptides
